One subsystem of AGORA 1.03 Streptococcus infantis ATCC 700779, a genome-scale metabolic model of Streptococcus infantis ATCC 700779: 4 reactions and 6 genes.

reaction | equation | compartment | EC | gene rule | PMID
acetolactate decarboxylase | (S)-2-Acetolactate + proton => (R)-Acetoin + carbon dioxide | cytosol | 4.1.1.5 | g.3632.peg.153 | -
acetoin dehydrogenase | (R)-Acetoin + Nicotinamide adenine dinucleotide => Diacetyl + proton + Nicotinamide adenine dinucleotide - reduced | cytosol | 1.1.1.303 | g.3632.peg.1593 | -
acetoin dehydrogenase complex | (R)-Acetoin + Coenzyme A + Nicotinamide adenine dinucleotide <=> acetaldehyde + Acetyl-CoA + proton + Nicotinamide adenine dinucleotide - reduced | cytosol | - | g.3632.peg.397 and g.3632.peg.412 and g.3632.peg.523 and g.3632.peg.751 | -
R R butanediol dehydrogenase | R R 2 3 Butanediol + Nicotinamide adenine dinucleotide <=> (R)-Acetoin + proton + Nicotinamide adenine dinucleotide - reduced | cytosol | 1.1.1.4 | g.3632.peg.1593 | -

Subsystem: Butanoate metabolism